A KEGG organism pathway
Organism: Candidatus Formimonas warabiya (Prokaryotes > Bacteria > Clostridia > Formimonas) (part 7 of 7)
Genes are placed on KEGG's reference pathway by orthology. The organism may not use every step.

Further reactions
  N1-[(S)-3-amino-3-carboxypropyl]agmatine <=> N1-(3-Aminopropyl)agmatine. N1-[(S)-3-amino-3-carboxypropyl]agmatine <=> N1-(3-Aminopropyl)agmatine + CO2 (R13284, EC 4.1.1.127). Catalysed by carboxyaminopropylagmatine decarboxylase: DCMF_23340.
  3,4-Dihydroxymandelaldehyde <=> 3,4-Dihydroxyphenylethyleneglycol. 3,4-Dihydroxyphenylethyleneglycol + NAD+ <=> 3,4-Dihydroxymandelaldehyde + NADH + H+ (R04880, EC 1.1.1.1). Catalysed by alcohol dehydrogenase: DCMF_09040, DCMF_16920.
  Creatinine <=> Creatine. Creatinine + H2O <=> Creatine (R01884, EC 3.5.2.10). Catalysed by creatinine amidohydrolase: DCMF_26740.
  N-Methylhydantoin <=> N-Carbamoylsarcosine. ATP + N-Methylhydantoin + 2 H2O <=> ADP + Orthophosphate + N-Carbamoylsarcosine (R03187, EC 3.5.2.14). Catalysed by N-methylhydantoinase A: DCMF_09450, DCMF_09695, DCMF_20875, DCMF_23300; N-methylhydantoinase B: DCMF_09445, DCMF_09690, DCMF_20870, DCMF_23305.
  L-Glutamate 5-semialdehyde <=> L-Glutamate. L-Glutamate 5-semialdehyde + NAD+ + H2O <=> L-Glutamate + NADH + H+ (R00245, EC 1.2.1.88). Catalysed by 1-pyrroline-5-carboxylate dehydrogenase: DCMF_08400, DCMF_14125, DCMF_26880.
  3'-Phosphoadenylyl sulfate <=> Adenylyl sulfate. 3'-Phosphoadenylyl sulfate + H2O <=> Adenylyl sulfate + Orthophosphate (R00508, EC 3.1.3.7). Catalysed by bifunctional oligoribonuclease and PAP phosphatase NrnA: DCMF_04855.
  Parapyruvate <=> Pyruvate. Parapyruvate <=> 2 Pyruvate (R00008, EC 4.1.3.17). Catalysed by 4-hydroxy-4-methyl-2-oxoglutarate aldolase: DCMF_17445.
  sn-Glycerol 3-phosphate <=> Glycerone phosphate. sn-Glycerol 3-phosphate + NAD+ <=> Glycerone phosphate + NADH + H+ (R00842, EC 1.1.1.94). Catalysed by glycerol-3-phosphate dehydrogenase (NAD(P)+): DCMF_04350.
  sn-Glycerol 3-phosphate <=> Glycerone phosphate. sn-Glycerol 3-phosphate + NADP+ <=> Glycerone phosphate + NADPH + H+ (R00844, EC 1.1.1.94). Catalysed by glycerol-3-phosphate dehydrogenase (NAD(P)+): DCMF_04350.
  sn-Glycerol 3-phosphate <=> Glycerol. ATP + Glycerol <=> ADP + sn-Glycerol 3-phosphate (R00847, EC 2.7.1.30). Catalysed by glycerol kinase: DCMF_00220.
  sn-Glycerol 3-phosphate <=> Glycerone phosphate. sn-Glycerol 3-phosphate + FAD <=> Glycerone phosphate + FADH2 (R00848, EC 1.1.5.3). Catalysed by glycerol-3-phosphate dehydrogenase: DCMF_00185, DCMF_00535; glycerol-3-phosphate dehydrogenase subunit B: DCMF_00190.
  sn-Glycerol 3-phosphate <=> 1-Acyl-sn-glycerol 3-phosphate. Acyl phosphate + sn-Glycerol 3-phosphate <=> 1-Acyl-sn-glycerol 3-phosphate + Orthophosphate (R12241, EC 2.3.1.275). Catalysed by acyl phosphate:glycerol-3-phosphate acyltransferase: DCMF_04345.
  1,2-Diacyl-sn-glycerol <=> Phosphatidate. ATP + 1,2-Diacyl-sn-glycerol <=> ADP + Phosphatidate (R02240, EC 2.7.1.107). Catalysed by diacylglycerol kinase (ATP): DCMF_20730.
  1,2-Diacyl-sn-glycerol <=> 3-D-Glucosyl-1,2-diacylglycerol. UDP-glucose + 1,2-Diacyl-sn-glycerol <=> UDP + 3-D-Glucosyl-1,2-diacylglycerol (R02689, EC 2.4.1.315). Catalysed by processive 1,2-diacylglycerol beta-glucosyltransferase: DCMF_03190, DCMF_11840.
  3-D-Glucosyl-1,2-diacylglycerol <=> Diglucosyldiacylglycerol. 3-D-Glucosyl-1,2-diacylglycerol + UDP-glucose <=> Diglucosyldiacylglycerol + UDP (R04377, EC 2.4.1.315). Catalysed by processive 1,2-diacylglycerol beta-glucosyltransferase: DCMF_03190, DCMF_11840.
  [Glycine cleavage system H]-N6-octanoyl-L-lysine <=> Dihydrolipoylprotein (R12691). Catalysed by lipoyl synthase: DCMF_14620; lipoyl synthase: DCMF_14625.
  N-Acetyl-D-glucosamine 6-phosphate <=> D-Glucosamine 6-phosphate. N-Acetyl-D-glucosamine 6-phosphate + H2O <=> D-Glucosamine 6-phosphate + Acetate (R02059, EC 3.5.1.25). Catalysed by N-acetylglucosamine-6-phosphate deacetylase: DCMF_22960.
  Taurocholate <=> Cholic acid. Taurocholate + H2O <=> Cholic acid + Taurine (R02797, EC 3.5.1.24). Catalysed by choloylglycine hydrolase: DCMF_14235.
  Glycocholate <=> Cholic acid. Glycocholate + H2O <=> Cholic acid + Glycine (R05835, EC 3.5.1.24). Catalysed by choloylglycine hydrolase: DCMF_14235.
  4-Deoxy-L-threo-hex-4-enopyranuronate <=> 5-Dehydro-4-deoxy-D-glucuronate (R13196, EC 4.2.99.25). Catalysed by unsaturated pyranuronate lyase: DCMF_08070, DCMF_08095, DCMF_28900.
  Ethanolamine <=> Acetaldehyde. Ethanolamine <=> Acetaldehyde + Ammonia (R00749, EC 4.3.1.7). Catalysed by ethanolamine ammonia-lyase large subunit: DCMF_11580, DCMF_11600; ethanolamine ammonia-lyase small subunit: DCMF_11575, DCMF_11595; ethanolamine utilization protein EutA: DCMF_11570.
  CDP-diacylglycerol <=> Phosphatidylglycerophosphate. CDP-diacylglycerol + sn-Glycerol 3-phosphate <=> CMP + Phosphatidylglycerophosphate (R01801, EC 2.7.8.5). Catalysed by CDP-diacylglycerol---glycerol-3-phosphate 3-phosphatidyltransferase: DCMF_04975, DCMF_18300.
  Phosphatidylglycerophosphate <=> Phosphatidylglycerol. Phosphatidylglycerophosphate + H2O <=> Phosphatidylglycerol + Orthophosphate (R02029, EC 3.1.3.27). Catalysed by phosphatidylglycerophosphatase: DCMF_03535.
  Cardiolipin <=> Phosphatidylglycerol. 2 Phosphatidylglycerol <=> Cardiolipin + Glycerol (R07390, EC 2.7.8.-). Catalysed by cardiolipin synthase A/B: DCMF_17730, DCMF_28715.
  D-Glucose 6-phosphate <=> D-Glucose. ATP + D-Glucose <=> ADP + D-Glucose 6-phosphate (R00299, EC 2.7.1.1). Catalysed by hexokinase: DCMF_05985.
  D-Glucose 6-phosphate <=> D-Fructose 6-phosphate (R00771, EC 5.3.1.9). Catalysed by glucose/mannose-6-phosphate isomerase: DCMF_15015.
  Tetrathionate <=> Thiosulfate. Tetrathionate + 2 e- <=> 2 Thiosulfate (R10150). Catalysed by tetrathionate reductase subunit B: DCMF_20365.
  L-Fuculose 1-phosphate <=> Glycerone phosphate. L-Fuculose 1-phosphate <=> Glycerone phosphate + (S)-Lactaldehyde (R02262, EC 4.1.2.17). Catalysed by L-fuculose-phosphate aldolase: DCMF_07285, DCMF_22565.
  Nitroalkane <=> Nitrite. Ethylnitronate + Oxygen + Reduced FMN <=> Acetaldehyde + Nitrite + FMN + H2O (R00025, EC 1.13.12.16). Catalysed by nitronate monooxygenase: DCMF_07565.
  Trithionate <=> HSO3-. Trithionate + HO- + NAD+ + 2 H2O <=> 3 HSO3- + NADH + H+ (R00295, EC 1.8.1.22). Catalysed by dissimilatory sulfite reductase alpha subunit: DCMF_23740; dissimilatory sulfite reductase beta subunit: DCMF_23745.
  4-Carboxy-4-hydroxy-2-oxoadipate <=> Oxaloacetate. 4-Carboxy-4-hydroxy-2-oxoadipate <=> Oxaloacetate + Pyruvate (R00350, EC 4.1.3.17). Catalysed by 4-hydroxy-4-methyl-2-oxoglutarate aldolase: DCMF_17445.
  L-Asparagine <=> L-Aspartate. ATP + L-Aspartate + L-Glutamine + H2O <=> AMP + Diphosphate + L-Asparagine + L-Glutamate (R00578, EC 6.3.5.4). Catalysed by asparagine synthase (glutamine-hydrolysing): DCMF_06265, DCMF_27300, DCMF_28485.
  ITP <=> IMP. ITP + H2O <=> IMP + Diphosphate (R00720, EC 3.6.1.66). Catalysed by XTP/dITP diphosphohydrolase: DCMF_12840; nucleoside triphosphate diphosphatase: DCMF_21475.
  ITP <=> IDP. ATP + IDP <=> ADP + ITP (R00722, EC 2.7.4.6). Catalysed by nucleoside-diphosphate kinase: DCMF_21640.
  Ethanol <=> Acetaldehyde. Ethanol + NAD+ <=> Acetaldehyde + NADH + H+ (R00754, EC 1.1.1.1). Catalysed by alcohol dehydrogenase: DCMF_09040, DCMF_16920.
  D-Sorbitol <=> D-Fructose. D-Sorbitol + NAD+ <=> D-Fructose + NADH + H+ (R00875, EC 1.1.1.14). Catalysed by L-iditol 2-dehydrogenase: DCMF_14870, DCMF_14900, DCMF_20270.
  ADP-ribose <=> D-Ribose 5-phosphate. ADP-ribose + H2O <=> AMP + D-Ribose 5-phosphate (R01054, EC 3.6.1.13, 3.6.1.-). Catalysed by ADP-ribose diphosphatase: DCMF_04075.
  Butanal <=> Butanoyl-CoA. Butanal + CoA + NAD+ <=> Butanoyl-CoA + NADH + H+ (R01172, EC 1.2.1.10). Catalysed by acetaldehyde dehydrogenase (acetylating): DCMF_11515.
  Butanoylphosphate <=> Butanoyl-CoA. Butanoyl-CoA + Orthophosphate <=> CoA + Butanoylphosphate (R01174, EC 2.3.1.19). Catalysed by phosphate butyryltransferase: DCMF_27480.
  O-Acetyl-L-homoserine <=> L-Homocysteine. O-Acetyl-L-homoserine + Hydrogen sulfide <=> L-Homocysteine + Acetate (R01287, EC 2.5.1.49). Catalysed by O-acetylhomoserine (thiol)-lyase: DCMF_27545, DCMF_27645.
  2-Oxosuccinamate <=> Oxaloacetate. 2-Oxosuccinamate + H2O <=> Oxaloacetate + Ammonia (R00348, EC 3.5.1.3). Catalysed by omega-amidase: DCMF_03025, DCMF_05785.
  Cob(I)alamin <=> Cobamide coenzyme. ATP + Cob(I)alamin <=> Triphosphate + Cobamide coenzyme (R01492, EC 2.5.1.154, 2.5.1.17). Catalysed by ethanolamine utilization cobalamin adenosyltransferase: DCMF_11560; cob(I)alamin adenosyltransferase: DCMF_04250, DCMF_12720, DCMF_24880, DCMF_24980.
  Deoxycytidine <=> dCMP. dCMP + H2O <=> Deoxycytidine + Orthophosphate (R01664, EC 3.1.3.5, 3.1.3.89). Catalysed by 5'/3'-nucleotidase: DCMF_05665; 5'-deoxynucleotidase: DCMF_03065; 5'-nucleotidase / UDP-sugar diphosphatase: DCMF_02725.
  Butanoylphosphate <=> Butanoic acid. ATP + Butanoic acid <=> ADP + Butanoylphosphate (R01688, EC 2.7.2.7). Catalysed by butyrate kinase: DCMF_05360, DCMF_27370, DCMF_27495.
  Butanoic acid <=> Butanoyl-CoA. Butanoyl-CoA + Acetate <=> Butanoic acid + Acetyl-CoA (R01179, EC 2.8.3.8). Catalysed by acetate CoA/acetoacetate CoA-transferase alpha subunit: DCMF_21075, DCMF_26135; acetate CoA/acetoacetate CoA-transferase beta subunit: DCMF_26140; acetate CoA-transferase: DCMF_03675.
  (R)-S-Lactoylglutathione <=> (R)-Lactate. (R)-S-Lactoylglutathione + H2O <=> Glutathione + (R)-Lactate (R01736, EC 3.1.2.6). Catalysed by hydroxyacylglutathione hydrolase: DCMF_03415, DCMF_03680.
  O-Acetyl-L-homoserine <=> L-Homoserine. Acetyl-CoA + L-Homoserine <=> CoA + O-Acetyl-L-homoserine (R01776, EC 2.3.1.31). Catalysed by homoserine O-succinyltransferase/O-acetyltransferase: DCMF_27280.
  D-Glucosamine <=> D-Glucosamine 6-phosphate. ATP + D-Glucosamine <=> ADP + D-Glucosamine 6-phosphate (R01961, EC 2.7.1.1). Catalysed by hexokinase: DCMF_05985.
  O-Acetyl-L-homoserine <=> L-Homocysteine. O-Acetyl-L-homoserine + Thiosulfate + Thioredoxin + H+ <=> L-Homocysteine + Sulfite + Thioredoxin disulfide + Acetate (R02026). Catalysed by cystathionine gamma-synthase: DCMF_27535; O-acetylhomoserine (thiol)-lyase: DCMF_27545, DCMF_27645.
  Imidazole-4-acetaldehyde <=> Imidazole-4-acetate. Imidazole-4-acetaldehyde + NAD+ + H2O <=> Imidazole-4-acetate + NADH + H+ (R04065, EC 1.2.1.3). Catalysed by aldehyde dehydrogenase (NAD+): DCMF_09045.
  (S)-Lactaldehyde <=> Methylglyoxal. (S)-Lactaldehyde + NADP+ <=> Methylglyoxal + NADPH + H+ (R02260, EC 1.1.1.283). Catalysed by methylglyoxal/glyoxal reductase: DCMF_20545.
  Nicotinamide-beta-riboside <=> Nicotinamide D-ribonucleotide. Nicotinamide D-ribonucleotide + H2O <=> Nicotinamide-beta-riboside + Orthophosphate (R02323, EC 3.1.3.5). Catalysed by 5'/3'-nucleotidase: DCMF_05665; 5'-nucleotidase / UDP-sugar diphosphatase: DCMF_02725.
  Nicotinamide D-ribonucleotide <=> NAD+. NAD+ + H2O <=> AMP + Nicotinamide D-ribonucleotide (R00103, EC 3.6.1.22, 3.6.1.9). Catalysed by NAD+ diphosphatase: DCMF_20735; nucleoside triphosphate diphosphatase: DCMF_21475.
  Nicotinamide D-ribonucleotide <=> NAD+. ATP + Nicotinamide D-ribonucleotide <=> Diphosphate + NAD+ (R00137, EC 2.7.7.18). Catalysed by nicotinate-nucleotide adenylyltransferase: DCMF_12395.
  Propane-1,2-diol <=> Propanal. Propane-1,2-diol <=> Propanal + H2O (R02376, EC 4.2.1.28). Catalysed by propanediol dehydratase large subunit: pduC (DCMF_27335); propanediol dehydratase medium subunit: DCMF_27340; propanediol dehydratase small subunit: DCMF_27345.
  Deoxycytidine <=> Deoxyuridine. Deoxycytidine + H2O <=> Deoxyuridine + Ammonia (R02485, EC 3.5.4.5). Catalysed by cytidine deaminase: DCMF_23500.
  Deoxyuridine <=> dUMP. dUMP + H2O <=> Deoxyuridine + Orthophosphate (R02102, EC 3.1.3.5, 3.1.3.89). Catalysed by 5'/3'-nucleotidase: DCMF_05665; 5'-deoxynucleotidase: DCMF_03065; 5'-nucleotidase / UDP-sugar diphosphatase: DCMF_02725.
  Deoxyuridine <=> Uracil. Deoxyuridine + Orthophosphate <=> Uracil + 2-Deoxy-D-ribose 1-phosphate (R02484, EC 2.4.2.2). Catalysed by pyrimidine-nucleoside phosphorylase: deoA.
  (R)-S-Lactoylglutathione <=> Methylglyoxal. (R)-S-Lactoylglutathione <=> Glutathione + Methylglyoxal (R02530, EC 4.4.1.5). Catalysed by lactoylglutathione lyase: DCMF_10445, DCMF_18925.
  beta-D-Fructose 6-phosphate <=> alpha-D-Glucose 6-phosphate. alpha-D-Glucose 6-phosphate <=> beta-D-Fructose 6-phosphate (R02740, EC 5.3.1.9). Catalysed by glucose/mannose-6-phosphate isomerase: DCMF_15015.
  2-Deoxy-D-ribose 1-phosphate <=> 2-Deoxy-D-ribose 5-phosphate (R02749, EC 5.4.2.7). Catalysed by phosphopentomutase: DCMF_04100.
  2-Deoxy-D-ribose 5-phosphate <=> D-Glyceraldehyde 3-phosphate. 2-Deoxy-D-ribose 5-phosphate <=> D-Glyceraldehyde 3-phosphate + Acetaldehyde (R01066, EC 4.1.2.4). Catalysed by deoxyribose-phosphate aldolase: DCMF_05990.
  3-Oxoacyl-[acyl-carrier protein] <=> (3R)-3-Hydroxyacyl-[acyl-carrier protein]. (3R)-3-Hydroxyacyl-[acyl-carrier protein] + NADP+ <=> 3-Oxoacyl-[acyl-carrier protein] + NADPH + H+ (R02767, EC 1.1.1.100). Catalysed by 3-oxoacyl-[acyl-carrier protein] reductase: DCMF_02380, DCMF_07575, DCMF_25180, DCMF_25215, DCMF_27075.
  (3R)-3-Hydroxyacyl-[acyl-carrier protein] <=> trans-2,3-Dehydroacyl-[acyl-carrier protein]. (3R)-3-Hydroxyacyl-[acyl-carrier protein] <=> trans-2,3-Dehydroacyl-[acyl-carrier protein] + H2O (R10208, EC 4.2.1.59). Catalysed by 3-hydroxyacyl-[acyl-carrier-protein] dehydratase: DCMF_15205.
  UDP-N-acetylmuramoyl-L-alanine <=> UDP-N-acetylmuramoyl-L-alanyl-D-glutamate. ATP + UDP-N-acetylmuramoyl-L-alanine + D-Glutamate <=> ADP + Orthophosphate + UDP-N-acetylmuramoyl-L-alanyl-D-glutamate (R02783, EC 6.3.2.9). Catalysed by UDP-N-acetylmuramoylalanine--D-glutamate ligase: DCMF_09955.
  UDP-N-acetylmuramoyl-L-alanyl-gamma-D-glutamyl-L-lysine <=> UDPMurNAc(oyl-L-Ala-D-gamma-Glu-L-Lys-D-Ala-D-Ala). ATP + UDP-N-acetylmuramoyl-L-alanyl-gamma-D-glutamyl-L-lysine + D-Alanyl-D-alanine <=> ADP + Orthophosphate + UDPMurNAc(oyl-L-Ala-D-gamma-Glu-L-Lys-D-Ala-D-Ala) (R04573, EC 6.3.2.10). Catalysed by UDP-N-acetylmuramoyl-tripeptide--D-alanyl-D-alanine ligase: DCMF_01395.
  UDPMurNAc(oyl-L-Ala-D-gamma-Glu-L-Lys-D-Ala-D-Ala) <=> MurAc(oyl-L-Ala-D-gamma-Glu-L-Lys-D-Ala-D-Ala)-diphospho-undecaprenol. UDPMurNAc(oyl-L-Ala-D-gamma-Glu-L-Lys-D-Ala-D-Ala) + di-trans,poly-cis-Undecaprenyl phosphate <=> UMP + MurAc(oyl-L-Ala-D-gamma-Glu-L-Lys-D-Ala-D-Ala)-diphospho-undecaprenol (R05629, EC 2.7.8.13). Catalysed by phospho-N-acetylmuramoyl-pentapeptide-transferase: DCMF_09960.
  MurAc(oyl-L-Ala-D-gamma-Glu-L-Lys-D-Ala-D-Ala)-diphospho-undecaprenol <=> Undecaprenyl-diphospho-N-acetylmuramoyl-(N-acetylglucosamine)-L-alanyl-gamma-D-glutamyl-L-lysyl-D-alanyl-D-alanine. MurAc(oyl-L-Ala-D-gamma-Glu-L-Lys-D-Ala-D-Ala)-diphospho-undecaprenol + UDP-N-acetyl-alpha-D-glucosamine <=> Undecaprenyl-diphospho-N-acetylmuramoyl-(N-acetylglucosamine)-L-alanyl-gamma-D-glutamyl-L-lysyl-D-alanyl-D-alanine + UDP (R05662, EC 2.4.1.227). Catalysed by UDP-N-acetylglucosamine--N-acetylmuramyl-(pentapeptide) pyrophosphoryl-undecaprenol N-acetylglucosamine transferase: DCMF_09945.
  XTP <=> Xanthosine 5'-phosphate. XTP + H2O <=> Xanthosine 5'-phosphate + Diphosphate (R02720, EC 3.6.1.66). Catalysed by XTP/dITP diphosphohydrolase: DCMF_12840.
  Pantetheine <=> Pantetheine 4'-phosphate. ATP + Pantetheine <=> ADP + Pantetheine 4'-phosphate (R02971, EC 2.7.1.33). Catalysed by type III pantothenate kinase: DCMF_21945.
  Reduced coenzyme F420 <=> Coenzyme F420. Coenzyme F420 + Hydrogen <=> Reduced coenzyme F420 (R03025, EC 1.12.98.1). Catalysed by coenzyme F420 hydrogenase subunit beta: DCMF_01990.
  Vinylacetyl-CoA <=> Crotonoyl-CoA (R03031, EC 5.3.3.3). Catalysed by 4-hydroxybutyryl-CoA dehydratase / vinylacetyl-CoA-Delta-isomerase: DCMF_17520, DCMF_19260, DCMF_24550, DCMF_27885.
  UDP-N-acetylmuramoyl-L-alanine <=> UDP-N-acetylmuramate. ATP + UDP-N-acetylmuramate + L-Alanine <=> ADP + Orthophosphate + UDP-N-acetylmuramoyl-L-alanine (R03193, EC 6.3.2.8). Catalysed by UDP-N-acetylmuramate--alanine ligase: DCMF_09940.
  O-Acetyl-L-homoserine <=> L-Cystathionine. O-Acetyl-L-homoserine + L-Cysteine <=> L-Cystathionine + Acetate (R03217, EC 2.5.1.48). Catalysed by cystathionine gamma-synthase: DCMF_27535.
  4-Trimethylammoniobutanal <=> 4-Trimethylammoniobutanoate. 4-Trimethylammoniobutanal + NAD+ + H2O <=> 4-Trimethylammoniobutanoate + NADH + H+ (R03283, EC 1.2.1.3). Catalysed by aldehyde dehydrogenase (NAD+): DCMF_09045.
  2-Carboxy-2,5-dihydro-5-oxofuran-2-acetate <=> 2-Oxo-2,3-dihydrofuran-5-acetate. 2-Carboxy-2,5-dihydro-5-oxofuran-2-acetate <=> 2-Oxo-2,3-dihydrofuran-5-acetate + CO2 (R03470, EC 4.1.1.44). Catalysed by 4-carboxymuconolactone decarboxylase: DCMF_09035.
  2',3'-Cyclic AMP <=> 3'-AMP. 2',3'-Cyclic AMP + H2O <=> 3'-AMP (R03537, EC 3.1.4.16). Catalysed by 2',3'-cyclic-nucleotide 2'-phosphodiesterase: DCMF_05020.
  3'-AMP <=> Adenosine. 3'-AMP + H2O <=> Adenosine + Orthophosphate (R01562, EC 3.1.3.6). Catalysed by 5'/3'-nucleotidase: DCMF_05665.
  2',3'-Cyclic UMP <=> 3'-UMP. 2',3'-Cyclic UMP + H2O <=> 3'-UMP (R03538, EC 3.1.4.16). Catalysed by 2',3'-cyclic-nucleotide 2'-phosphodiesterase: DCMF_05020.
  3'-UMP <=> Uridine. 3'-UMP + H2O <=> Uridine + Orthophosphate (R01877, EC 3.1.3.6). Catalysed by 5'/3'-nucleotidase: DCMF_05665.
  Butanal <=> 1-Butanol. Butanal + NADH + H+ <=> 1-Butanol + NAD+ (R03544, EC 1.1.1.-). Catalysed by butanol dehydrogenase: DCMF_00985.
  Butanal <=> 1-Butanol. Butanal + NADPH + H+ <=> 1-Butanol + NADP+ (R03545, EC 1.1.1.-). Catalysed by butanol dehydrogenase: DCMF_00985.
  Carbamate <=> Carbamoyl phosphate. ATP + Carbamate <=> ADP + Carbamoyl phosphate (R01395, EC 2.7.2.2, 6.3.5.5). Catalysed by carbamate kinase: DCMF_08985; carbamoyl-phosphate synthase large subunit: DCMF_08855, DCMF_13720, DCMF_20660, DCMF_23000; carbamoyl-phosphate synthase small subunit: DCMF_08860.
  Hydrogen selenide <=> Selenophosphoric acid. ATP + Hydrogen selenide + H2O <=> AMP + Selenophosphoric acid + Orthophosphate (R03595, EC 2.7.9.3). Catalysed by selenide, water dikinase: DCMF_17020.
  Selenophosphoric acid <=> L-Selenocysteinyl-tRNA(Sec). L-Seryl-tRNA(Sec) + Selenophosphoric acid <=> L-Selenocysteinyl-tRNA(Sec) + Orthophosphate (R08219, EC 2.9.1.1). Catalysed by L-seryl-tRNA(Ser) seleniumtransferase: DCMF_17940.
  Glutaminyl-tRNA <=> L-Glutamine. ATP + L-Glutamine + tRNA(Gln) <=> AMP + Diphosphate + Glutaminyl-tRNA (R03652, EC 6.1.1.18). Catalysed by glutaminyl-tRNA synthetase: DCMF_22185.
  Glutaminyl-tRNA <=> L-Glutamyl-tRNA(Gln). Glutaminyl-tRNA + L-Glutamate + Orthophosphate + ADP <=> L-Glutamyl-tRNA(Gln) + L-Glutamine + ATP + H2O (R03905, EC 6.3.5.7). Catalysed by aspartyl-tRNA(Asn)/glutamyl-tRNA(Gln) amidotransferase subunit A: gatA (DCMF_00365).
  L-Glutamyl-tRNA(Gln) <=> L-Glutamate. ATP + L-Glutamate + tRNA(Gln) <=> AMP + Diphosphate + L-Glutamyl-tRNA(Gln) (R03651, EC 6.1.1.24). Catalysed by nondiscriminating glutamyl-tRNA synthetase: DCMF_22150.
  2',3'-Cyclic CMP <=> 3'-CMP. 2',3'-Cyclic CMP + H2O <=> 3'-CMP (R03929, EC 3.1.4.16). Catalysed by 2',3'-cyclic-nucleotide 2'-phosphodiesterase: DCMF_05020.
  3'-CMP <=> Cytidine. 3'-CMP + H2O <=> Cytidine + Orthophosphate (R02370, EC 3.1.3.6). Catalysed by 5'/3'-nucleotidase: DCMF_05665.
  2-Hydroxyglutarate <=> 2-Hydroxyglutaryl-CoA. Acetyl-CoA + 2-Hydroxyglutarate <=> Acetate + 2-Hydroxyglutaryl-CoA (R04000, EC 2.8.3.12). Catalysed by glutaconate CoA-transferase, subunit A: DCMF_12700, DCMF_19275, DCMF_23665; glutaconate CoA-transferase, subunit B: DCMF_12695, DCMF_19280, DCMF_23670.
  2-Aminoethylphosphonate <=> Phosphonoacetaldehyde. 2-Aminoethylphosphonate + Pyruvate <=> Phosphonoacetaldehyde + L-Alanine (R04152, EC 2.6.1.37). Catalysed by 2-aminoethylphosphonate-pyruvate transaminase: DCMF_19505.
  2-Methylbut-2-enoyl-CoA <=> (S)-2-Methylbutanoyl-CoA. (S)-2-Methylbutanoyl-CoA + Acceptor <=> 2-Methylbut-2-enoyl-CoA + Reduced acceptor (R03172, EC 1.3.8.1). Catalysed by butyryl-CoA dehydrogenase: DCMF_24525, DCMF_27835.
  O-1-Alk-1-enyl-2-acyl-sn-glycero-3-phosphoethanolamine <=> 1-Alkenyl-2-acylglycerol. O-1-Alk-1-enyl-2-acyl-sn-glycero-3-phosphoethanolamine + H2O <=> 1-Alkenyl-2-acylglycerol + Ethanolamine phosphate (R07381, EC 3.1.4.3). Catalysed by phospholipase C: DCMF_11910.
  Phenylpropanoate <=> trans-Cinnamate. Phenylpropanoate + NAD+ <=> trans-Cinnamate + NADH + H+ (R02252, EC 1.3.1.31). Catalysed by 2-enoate reductase: DCMF_16315, DCMF_19290.
  5-Hydroxyindoleacetaldehyde <=> 5-Hydroxyindoleacetate. 5-Hydroxyindoleacetaldehyde + NAD+ + H2O <=> 5-Hydroxyindoleacetate + H+ + NADH (R04903, EC 1.2.1.3). Catalysed by aldehyde dehydrogenase (NAD+): DCMF_09045.
  L-Selenocysteine <=> L-Selenocystathionine. O-Phosphorylhomoserine + L-Selenocysteine <=> L-Selenocystathionine + Orthophosphate (R04944, EC 2.5.1.48). Catalysed by cystathionine gamma-synthase: DCMF_27535.
  L-Selenocystathionine <=> Selenohomocysteine. L-Selenocystathionine + H2O <=> Selenohomocysteine + Ammonia + Pyruvate (R04941, EC 4.4.1.13). Catalysed by cysteine-S-conjugate beta-lyase: DCMF_27530.
  Selenohomocysteine <=> L-Selenomethionine. Selenohomocysteine + 5-Methyltetrahydropteroyltri-L-glutamate <=> L-Selenomethionine + Tetrahydropteroyltri-L-glutamate (R09365, EC 2.1.1.13). Catalysed by 5-methyltetrahydrofolate--homocysteine methyltransferase: DCMF_02220, DCMF_11245, DCMF_14835.
  L-Selenomethionine <=> Methaneselenol. L-Selenomethionine + H2O <=> Methaneselenol + Ammonia + 2-Oxobutanoate (R04770, EC 4.4.1.11). Catalysed by methionine-gamma-lyase: DCMF_00215.
  L-Selenomethionine <=> Selenomethionyl-tRNA(Met). ATP + L-Selenomethionine + tRNA(Met) <=> AMP + Diphosphate + Selenomethionyl-tRNA(Met) (R04773, EC 6.1.1.10). Catalysed by methionyl-tRNA synthetase: DCMF_18465.
  L-Selenocysteine <=> L-Selenocystathionine. O-Succinyl-L-homoserine + L-Selenocysteine <=> L-Selenocystathionine + Succinate (R04946, EC 2.5.1.48). Catalysed by cystathionine gamma-synthase: DCMF_27535.
  2',3'-Cyclic GMP <=> Guanosine 3'-phosphate. 2',3'-Cyclic GMP + H2O <=> Guanosine 3'-phosphate (R05135, EC 3.1.4.16). Catalysed by 2',3'-cyclic-nucleotide 2'-phosphodiesterase: DCMF_05020.
  Guanosine 3'-phosphate <=> Guanosine. Guanosine 3'-phosphate + H2O <=> Guanosine + Orthophosphate (R02148, EC 3.1.3.6). Catalysed by 5'/3'-nucleotidase: DCMF_05665.
  trans-3-Chloroacrylic acid <=> trans-3-Chloroallyl aldehyde. trans-3-Chloroallyl aldehyde + H2O <=> trans-3-Chloroacrylic acid + 2 H+ (R05237, EC 1.2.1.3). Catalysed by aldehyde dehydrogenase (NAD+): DCMF_09045.
  trans-3-Chloroallyl aldehyde <=> trans-3-Chloro-2-propene-1-ol. trans-3-Chloro-2-propene-1-ol + NAD+ <=> trans-3-Chloroallyl aldehyde + NADH + H+ (R05233, EC 1.1.1.1). Catalysed by alcohol dehydrogenase: DCMF_09040, DCMF_16920.
  cis-3-Chloroacrylic acid <=> cis-3-Chloroallyl aldehyde. cis-3-Chloroallyl aldehyde + H2O <=> cis-3-Chloroacrylic acid + 2 H+ (R05238, EC 1.2.1.3). Catalysed by aldehyde dehydrogenase (NAD+): DCMF_09045.
  cis-3-Chloroallyl aldehyde <=> cis-3-Chloro-2-propene-1-ol. cis-3-Chloro-2-propene-1-ol + NAD+ <=> cis-3-Chloroallyl aldehyde + NADH + H+ (R05234, EC 1.1.1.1). Catalysed by alcohol dehydrogenase: DCMF_09040, DCMF_16920.
  Chloroacetic acid <=> Chloroacetaldehyde. Chloroacetaldehyde + NAD+ + H2O <=> Chloroacetic acid + NADH + H+ (R05286, EC 1.2.1.3). Catalysed by aldehyde dehydrogenase (NAD+): DCMF_09045.
  cis-2-Chloro-4-carboxymethylenebut-2-en-1,4-olide <=> 2-Chloromaleylacetate. cis-2-Chloro-4-carboxymethylenebut-2-en-1,4-olide + H2O <=> 2-Chloromaleylacetate (R05511, EC 3.1.1.45). Catalysed by carboxymethylenebutenolidase: DCMF_08045.
  Cobalt-precorrin 3 <=> Cobalt-precorrin 4. Cobalt-precorrin 3 + S-Adenosyl-L-methionine <=> Cobalt-precorrin 4 + S-Adenosyl-L-homocysteine (R05809, EC 2.1.1.131). Catalysed by precorrin-3B C17-methyltransferase / cobalt-factor III methyltransferase: DCMF_28280.
  L-Allothreonine <=> Glycine. L-Allothreonine <=> Glycine + Acetaldehyde (R06171, EC 4.1.2.48). Catalysed by threonine aldolase: DCMF_18785, DCMF_21830.
  (R)-Lipoate <=> Lipoyl-AMP. ATP + (R)-Lipoate <=> Diphosphate + Lipoyl-AMP (R07770, EC 6.3.1.20). Catalysed by lipoate---protein ligase: DCMF_01250, DCMF_14635.
  4-Fluoromuconolactone <=> 2-Maleylacetate. 4-Fluoromuconolactone + H2O <=> 2-Maleylacetate + Hydrofluoric acid (R08121, EC 3.1.1.45). Catalysed by carboxymethylenebutenolidase: DCMF_08045.
  (S)-2-Aminobutanoate <=> 2-Oxobutanoate. (S)-2-Aminobutanoate + 2-Oxoglutarate <=> 2-Oxobutanoate + L-Glutamate (R10991, EC 2.6.1.42). Catalysed by branched-chain amino acid aminotransferase: DCMF_10510, DCMF_11225.
  (S)-2-Aminobutanoate <=> gamma-L-Glutamyl-L-2-aminobutyrate. ATP + L-Glutamate + (S)-2-Aminobutanoate <=> ADP + Orthophosphate + gamma-L-Glutamyl-L-2-aminobutyrate (R10993, EC 6.3.2.2). Catalysed by glutamate---cysteine ligase: DCMF_00990.
  (R)-Lipoate <=> Enzyme N6-(lipoyl)lysine. ATP + (R)-Lipoate + [Lipoyl-carrier protein]-L-lysine <=> Protein N6-(lipoyl)lysine + AMP + Diphosphate (R11143, EC 6.3.1.20). Catalysed by lipoate---protein ligase: DCMF_01250, DCMF_14635.
  Acyl-[acyl-carrier protein] <=> Acyl phosphate. Acyl-[acyl-carrier protein] + Orthophosphate <=> Acyl phosphate + Acyl-carrier protein (R12240, EC 2.3.1.274). Catalysed by phosphate acyltransferase: DCMF_07595.
  (R)-Lipoate <=> Lipoylprotein. ATP + (R)-Lipoate + Glycine cleavage system H <=> Lipoylprotein + AMP + Diphosphate (R12433, EC 6.3.1.20). Catalysed by lipoate---protein ligase: DCMF_01250, DCMF_14635.
  Dihydrolipoate <=> Dihydrolipoyl-AMP. ATP + Dihydrolipoate <=> Dihydrolipoyl-AMP + Diphosphate (R12434). Catalysed by lipoate---protein ligase: DCMF_01250, DCMF_14635.
  Acyl-[acyl-carrier protein] + Malonyl-[acyl-carrier protein] <=> 3-Oxoacyl-[acyl-carrier protein] + CO2 + Acyl-carrier protein (R02768, EC 2.3.1.179). Catalysed by 3-oxoacyl-[acyl-carrier-protein] synthase II: DCMF_07560.

Other genes on the map
  DCMF_15400: F0F1 ATP synthase subunit alpha [K02111; EC 7.1.2.2, 7.2.2.1]
  DCMF_15405: ATP synthase F1 subunit delta [K02113]
  DCMF_15385: ATP synthase F1 subunit epsilon [K02114]
  DCMF_15395: F0F1 ATP synthase subunit gamma [K02115]
  DCMF_15975: peptidoglycan glycosyltransferase [K05364]
  DCMF_03185: hypothetical protein [K05366; EC 2.4.99.28, 3.4.16.4]
  DCMF_03520: hypothetical protein [K05515; EC 3.4.16.4]
  DCMF_12540: penicillin-binding protein 2 [K05515; EC 3.4.16.4]
  DCMF_02650: peptidase M15 [K07258; EC 3.4.16.4]
  DCMF_04110: hypothetical protein [K07258; EC 3.4.16.4]
  DCMF_04220: hypothetical protein [K07258; EC 3.4.16.4]
  DCMF_04890: hypothetical protein [K07258; EC 3.4.16.4]
  DCMF_17075: hypothetical protein [K07258; EC 3.4.16.4]
  DCMF_25825: hypothetical protein [K07258; EC 3.4.16.4]
  DCMF_19215: hypothetical protein [K07260; EC 3.4.17.14]

The pathway described above: Metabolic pathways - Candidatus Formimonas warabiya
KEGG pathway fwa01100

Modules complete in this genome
  Lysine biosynthesis, DAP aminotransferase pathway, aspartate => lysine (M00527)
  Valine/isoleucine biosynthesis, pyruvate => valine / 2-oxobutanoate => isoleucine (M00019)
  Cysteine biosynthesis, serine => cysteine (M00021)
  Shikimate pathway, phosphoenolpyruvate + erythrose-4P => chorismate (M00022)
  Tryptophan biosynthesis, chorismate => tryptophan (M00023)
  Coenzyme M biosynthesis (M00358)
  Ornithine biosynthesis, glutamate => ornithine (M00028)
  Adenine ribonucleotide biosynthesis, IMP => ADP,ATP (M00049)
  Guanine ribonucleotide biosynthesis, IMP => GDP,GTP (M00050)
  Pyrimidine ribonucleotide biosynthesis, UMP => UDP/UTP,CDP/CTP (M00052)
  beta-Oxidation, acyl-CoA synthesis (M00086)
  Polyamine biosynthesis, arginine => agmatine => putrescine => spermidine (M00133)
  C1-unit interconversion, prokaryotes (M00140)
  Histidine degradation, histidine => N-formiminoglutamate => glutamate (M00045)
  Glycolysis, core module involving three-carbon compounds (M00002)
  Gluconeogenesis, oxaloacetate => fructose-6P (M00003)
  PRPP biosynthesis, ribose-5P => PRPP (M00005)
  Glycolysis (Embden-Meyerhof pathway), glucose => pyruvate (M00001)
  NAD biosynthesis, aspartate => quinolinate => NAD (M00115)
  Pantothenate biosynthesis, valine/L-aspartate => pantothenate (M00119)
  Reductive acetyl-CoA pathway (Wood-Ljungdahl pathway) (M00377)
  Pentose phosphate pathway, non-oxidative phase, fructose-6P => ribose-5P (M00007)
  Proline biosynthesis, glutamate => proline (M00015)
  Methionine biosynthesis, aspartate => homoserine => methionine (M00017)
  Threonine biosynthesis, aspartate => homoserine => threonine (M00018)
  Cobalamin biosynthesis, cobyrinate a,c-diamide => cobalamin (M00122)
  UDP-Glc biosynthesis, Glc => UDP-Glc (M00549)
  Glycine cleavage system (M00621)
  Phosphate acetyltransferase-acetate kinase pathway, acetyl-CoA => acetate (M00579)
  Leucine biosynthesis, 2-oxoisovalerate => 2-oxoisocaproate (M00432)
  Fatty acid biosynthesis, elongation (M00083)
  Pyruvate oxidation, pyruvate => acetyl-CoA (M00307)
  Phosphatidylethanolamine (PE) biosynthesis, PA => PS => PE (M00093)
  Nitrogen fixation, nitrogen => ammonia (M00175)
  Arginine biosynthesis, ornithine => arginine (M00844)
  Glycogen biosynthesis, glucose-1P => glycogen/starch (M00854)
  Lipoic acid biosynthesis, plants and bacteria, octanoyl-ACP => dihydrolipoyl-E2/H (M00881)
  Guanine ribonucleotide degradation, GMP => Urate (M00959)
  UDP-GlcNAc biosynthesis, prokaryotes, Fru-6P => UDP-GlcNAc (M00909)
  Adenine ribonucleotide degradation, AMP => Urate (M00958)
  Pyridoxal phosphate biosynthesis, R5P + glyceraldehyde-3P + glutamine => pyridoxal-P (M00916)
  Thiamine salvage pathway, HMP/HET => TMP (M00899)
  UDP-MurNAc biosynthesis, Fru-6P => UDP-MurNAc (M00995)
  UDP-ManNAcA biosynthesis, UDP-GlcNAc => UDP-ManNAcA (M01014)
  GDP-Man biosynthesis, Man => GDP-Man (M01015)
  GDP-Man biosynthesis, Fru-6P => GDP-Man (M01000)
